Transport, Outer Membrane Porin in Mycobacterium avium subsp paratuberculosis K 10
Subsystem of EMBL GEMs Mycobacterium avium subsp paratuberculosis K 10, a genome-scale metabolic model of Mycobacterium avium subsp paratuberculosis K 10. It holds 23 reactions.
The model file names no subsystems; reactions are grouped by the subsystem or pathway that their identifiers have in BiGG, VMH, KEGG or MetaCyc, so a group may be only a fragment of its pathway.

- 5-Dehydro-D-gluconate [extracellular space] <=> 5-Dehydro-D-gluconate [periplasm]. 5-Dehydro-D-gluconate transport via diffusion (extracellular to periplasm), no gene assigned.
- D-Alanyl-D-alanine [extracellular space] <=> D-Alanyl-D-alanine [periplasm]. D-alanyl-D-alanine (DalaDala) transport via diffusion (extracellular to periplasm), no gene assigned.
- N-Acetyl-D-glucosamine(anhydrous)N-Acetylmuramic acid [extracellular space] <=> N-Acetyl-D-glucosamine(anhydrous)N-Acetylmuramic acid [periplasm]. GlcNAc-anhMurNAc transport via diffusion (extracellular to periplasm), no gene assigned.
- Chloride [extracellular space] <=> Chloride [periplasm]. Chloride (Cl-1) transport via diffusion (extracellular to periplasm), no gene assigned.
- Decanoate (n-C10:0) [extracellular space] <=> Decanoate (n-C10:0) [periplasm]. Decanoate transport via diffusion (extracellular to periplasm), no gene assigned.
- Ethanesulfonate [extracellular space] <=> Ethanesulfonate [periplasm]. Ethanesulfonate transport via diffusion (extracellular to periplasm), no gene assigned.
- Fe2+ [extracellular space] <=> Fe2+ [periplasm]. Iron (II) transport via diffusion (extracellular to periplasm), no gene assigned.
- Sn-Glycero-3-phosphocholine [extracellular space] <=> Sn-Glycero-3-phosphocholine [periplasm]. Glycero-3-phosphocholine transport via diffusion (extracellular to periplasm), no gene assigned.
- D-Galactarate [extracellular space] <=> D-Galactarate [periplasm]. D-galactarte transport via diffusion (extracellular to periplasm), no gene assigned.
- D-Glucarate [extracellular space] <=> D-Glucarate [periplasm]. D-glucarate transport via diffusion (extracellular to periplasm), no gene assigned.
- D-Glucuronate [extracellular space] <=> D-Glucuronate [periplasm]. D-glucuronat transport via diffusion (extracellular to periplasm), no gene assigned.
- Glycine betaine [extracellular space] <=> Glycine betaine [periplasm]. Glycine betaine transport via diffusion (extracellular to periplasm), no gene assigned.
- H2O [extracellular space] <=> H2O [periplasm]. H2O transport via diffusion (extracellular to periplasm), spontaneous (no gene).
- Isethionic acid [extracellular space] <=> Isethionic acid [periplasm]. Isethionate transport via diffusion (extracellular to periplasm), no gene assigned.
- Magnesium [extracellular space] <=> Magnesium [periplasm]. Magnesium (Mg+2) transport via diffusion (extracellular to periplasm), no gene assigned.
- Mn2+ [extracellular space] <=> Mn2+ [periplasm]. Manganese (Mn+2) transport via diffusion (extracellular to periplasm), no gene assigned.
- Methanesulfonate [extracellular space] <=> Methanesulfonate [periplasm]. Methanesulfonate transport via diffusion (extracellular to periplasm), no gene assigned.
- Ammonium [extracellular space] <=> Ammonium [periplasm]. Ammonia transport via diffusion (extracellular to periplasm), spontaneous (no gene).
- Nickel [extracellular space] <=> Nickel [periplasm]. Nickel transport via diffusion (extracellular to periplasm), no gene assigned.
- Octanoate (n-C8:0) [extracellular space] <=> Octanoate (n-C8:0) [periplasm]. Octanoate transport via diffusion (extracellular to periplasm), no gene assigned.
- L-Proline [extracellular space] <=> L-Proline [periplasm]. L-proline transport via diffusion (extracellular to periplasm), no gene assigned.
- Taurine [extracellular space] <=> Taurine [periplasm]. Taurine transport via diffusion (extracellular to periplasm), no gene assigned.
- Thymidine [extracellular space] <=> Thymidine [periplasm]. Thymidine transport via diffusion (extracellular to periplasm), no gene assigned.